One subsystem of Lactobacillus casei UW4 (Tjmoutinho/Lactobacillus), a genome-scale metabolic model of Lacticaseibacillus casei UW4: 22 reactions and 28 genes.
The model file names no subsystems; reactions are grouped by the subsystem or pathway that their identifiers have in BiGG, VMH, KEGG or MetaCyc, so a group may be only a fragment of its pathway.

1. ATP:oxaloacetate carboxy-lyase (transphosphorylating;phosphoenolpyruvate-forming), EC 4.1.1.49
   ATP + Oxaloacetate → ADP + CO2 + Phosphoenolpyruvate  (cytosol)
   Genes: 1051661_._4_._peg_._2022

2. ITP:oxaloacetate carboxy-lyase (adding ITP; phosphoenolpyruvate-forming), EC 4.1.1.32
   Oxaloacetate + ITP ⇌ CO2 + Phosphoenolpyruvate + IDP  (cytosol)
   Genes: 1051661_._4_._peg_._246

3. ATP:pyruvate 2-O-phosphotransferase, EC 2.7.1.40
   ATP + Pyruvate ⇌ ADP + Phosphoenolpyruvate + H+  (cytosol)
   Genes: 1051661_._4_._peg_._53

4. 2-phospho-D-glycerate hydro-lyase (phosphoenolpyruvate-forming), EC 4.2.1.11
   2-Phospho-D-glycerate ⇌ H2O + Phosphoenolpyruvate  (cytosol)
   Genes: 1051661_._4_._peg_._1023

5. Salicin 6-phosphate glucohydrolase, EC 3.2.1.86
   H2O + Salicin-6P → beta-D-Glucose 6-phosphate + Saligenin  (cytosol)
   Genes: (1051661_._4_._peg_._2147 or 1051661_._4_._peg_._2335 or 1051661_._4_._peg_._2336) or (1051661_._4_._peg_._2147 or 1051661_._4_._peg_._2335 or 1051661_._4_._peg_._2336)

6. beta-D-Glucose 6-phosphate ketol-isomerase, EC 5.3.1.9
   beta-D-Glucose 6-phosphate ⇌ D-fructose-6-phosphate  (cytosol)
   Genes: 1051661_._4_._peg_._923

7. ATP:beta-D-glucose 6-phosphotransferase, EC 2.7.1.1, 2.7.1.2
   ATP + beta-D-Glucose ⇌ ADP + H+ + beta-D-Glucose 6-phosphate  (cytosol)
   Genes: 1051661_._4_._peg_._279

8. alpha-D-Glucose 6-phosphate ketol-isomerase, EC 5.1.3.15, 5.3.1.9
   D-glucose-6-phosphate ⇌ beta-D-Glucose 6-phosphate  (cytosol)
   Genes: 1051661_._4_._peg_._923

9. D-Glyceraldehyde-3-phosphate:NAD+ oxidoreductase(phosphorylating), EC 1.2.1.12, 1.2.1.59
   NAD + Phosphate + Glyceraldehyde3-phosphate ⇌ NADH + H+ + 1,3-Bisphospho-D-glycerate  (cytosol)
   Genes: 1051661_._4_._peg_._1026

10. ATP:3-phospho-D-glycerate 1-phosphotransferase, EC 2.7.2.3
   ATP + 3-Phosphoglycerate ⇌ ADP + 1,3-Bisphospho-D-glycerate  (cytosol)
   Genes: 1051661_._4_._peg_._1025

11. 3-phospho-D-glycerate 1,2-phosphomutase, EC 5.4.2.1, 5.4.2.4
   H+ + 1,3-Bisphospho-D-glycerate ⇌ DPG  (cytosol)
   Genes: 1051661_._4_._peg_._1046

12. GTP:oxaloacetate carboxy-lyase (adding GTP;phosphoenolpyruvate-forming), EC 4.1.1.32
   Oxaloacetate + GTP → CO2 + GDP + Phosphoenolpyruvate  (cytosol)
   Genes: 1051661_._4_._peg_._246

13. (S)-Lactate:NAD+ oxidoreductase, EC 1.1.1.27
   NAD + L-Lactate ⇌ NADH + Pyruvate + H+  (cytosol)
   Genes: (1051661_._4_._peg_._1150 or 1051661_._4_._peg_._1641 or 1051661_._4_._peg_._582 or 1051661_._4_._peg_._7) or (1051661_._4_._peg_._1150 or 1051661_._4_._peg_._1641 or 1051661_._4_._peg_._582 or 1051661_._4_._peg_._7)

14. pyruvate:thiamin diphosphate acetaldehydetransferase (decarboxylating), EC 1.2.4.1, 2.2.1.6, 4.1.1.1
   Pyruvate + TPP + H+ → CO2 + 2-Hydroxyethyl-ThPP  (cytosol)
   Genes: 1051661_._4_._peg_._1792 or (1051661_._4_._peg_._3 and 1051661_._4_._peg_._4)

15. 2-(alpha-Hydroxyethyl)thiamine diphosphate:lipoamide, EC 1.2.4.1
   Lipoamide + 2-Hydroxyethyl-ThPP ⇌ TPP + S-Acetyldihydrolipoamide  (cytosol)
   Genes: 1051661_._4_._peg_._3 and 1051661_._4_._peg_._4

16. acetyl-CoA:enzyme N6-(dihydrolipoyl)lysine S-acetyltransferase, EC 2.3.1.12
   Acetyl-CoA + Dihydrolipoamide ⇌ CoA + S-Acetyldihydrolipoamide  (cytosol)
   Genes: 1051661_._4_._peg_._5

17. D-glyceraldehyde-3-phosphate aldose-ketose-isomerase, EC 5.3.1.1
   Glyceraldehyde3-phosphate ⇌ Glycerone-phosphate  (cytosol)
   Genes: 1051661_._4_._peg_._1024

18. Arbutin 6-phosphate glucohydrolase, EC 3.2.1.86
   H2O + Arbutin-6P → Quinol + beta-D-Glucose 6-phosphate  (cytosol)
   Genes: (1051661_._4_._peg_._2147 or 1051661_._4_._peg_._2335 or 1051661_._4_._peg_._2336) or (1051661_._4_._peg_._2147 or 1051661_._4_._peg_._2335 or 1051661_._4_._peg_._2336)

19. 2-Phospho-D-glycerate 2,3-phosphomutase, EC 5.4.2.1, 5.4.2.11, 5.4.2.12
   2-Phospho-D-glycerate ⇌ 3-Phosphoglycerate  (cytosol)
   Genes: 1051661_._4_._peg_._1473 or 1051661_._4_._peg_._976

20. Ethanol:NAD+ oxidoreductase, EC 1.1.1.1, 1.1.1.71
   NAD + Ethanol ⇌ NADH + H+ + Acetaldehyde  (cytosol)
   Genes: (1051661_._4_._peg_._709 or 1051661_._4_._peg_._821) or (1051661_._4_._peg_._709 or 1051661_._4_._peg_._821)

21. alpha-D-Glucose 1-phosphate 1,6-phosphomutase, EC 5.4.2.2, 5.4.2.5
   Glucose-1-phosphate ⇌ D-glucose-6-phosphate  (cytosol)
   Genes: 1051661_._4_._peg_._1912

22. D-glucose 1-epimerase, EC 5.1.3.3
   D-Glucose ⇌ beta-D-Glucose  (cytosol)
   Genes: 1051661_._4_._peg_._1767 or 1051661_._4_._peg_._1962

Genes: 1051661_._4_._peg_._2022, 1051661_._4_._peg_._3, 1051661_._4_._peg_._4, 1051661_._4_._peg_._246, 1051661_._4_._peg_._53, 1051661_._4_._peg_._2147, 1051661_._4_._peg_._2335, 1051661_._4_._peg_._2336, 1051661_._4_._peg_._1026, 1051661_._4_._peg_._923, 1051661_._4_._peg_._1150, 1051661_._4_._peg_._1641, 1051661_._4_._peg_._582, 1051661_._4_._peg_._7, 1051661_._4_._peg_._1024, 1051661_._4_._peg_._5, 1051661_._4_._peg_._279, 1051661_._4_._peg_._1025, 1051661_._4_._peg_._1473, 1051661_._4_._peg_._976, 1051661_._4_._peg_._709, 1051661_._4_._peg_._821, 1051661_._4_._peg_._1792, 1051661_._4_._peg_._1023, 1051661_._4_._peg_._1046, 1051661_._4_._peg_._1912, 1051661_._4_._peg_._1767, 1051661_._4_._peg_._1962

Subsystem: Glycolysis / Gluconeogenesis